Valine, leucine, and isoleucine metabolism in Serratia liquefaciens ATCC 27592
Subsystem of AGORA2 Serratia liquefaciens ATCC 27592, a genome-scale metabolic model of Serratia liquefaciens ATCC 27592, version 2.01. It holds 28 reactions and 29 genes.

1. (R)-2,3-Dihydroxy-3-methylpentanoate:NADP+ oxidoreductase, EC 1.1.1.86
   (R)-2,3-Dihydroxy-3-methylpentanoate + NADP+ <=> (R)-3-Hydroxy-3-methyl-2-oxopentanoate + H+ + NADPH  (cytosol)
   Genes: g.210587.CDS.4041 or g.210587.CDS.4041

2. (S)-2-Aceto-2-hydroxybutanoate isomerase, EC 1.1.1.86, 5.4.99.3
   (S)-2-Aceto-2-hydroxybutanoate <=> (R)-3-Hydroxy-3-methyl-2-oxopentanoate  (cytosol)
   Genes: g.210587.CDS.4041 or g.210587.CDS.4041

3. acyl-CoA dehydrogenase (Isobutiryl-CoA), EC 1.3.8.1
   2 isobutyryl-CoA(4-) + O2 => 2 2-Methylprop-2-enoyl-CoA + 2 H2O  (cytosol)
   Genes: g.210587.CDS.541

4. dihydroxy-acid dehydratase (2,3-dihydroxy-3-methylbutanoate), EC 4.2.1.9
   (R)-2,3-Dihydroxy-3-methylbutanoate => 3-methyl-2-oxobutanoate + H2O  (cytosol)
   Genes: g.210587.CDS.4449 or g.210587.CDS.390

5. 3-methyl-2-oxobutanoate synthase, EC 2.3.3.13, 4.1.3.12
   3-Carboxy-3-hydroxy-4-methylpentanoate + CoA + H+ <=> 3-methyl-2-oxobutanoate + Acetyl-CoA + H2O  (cytosol)
   Genes: g.210587.CDS.281 or g.210587.CDS.905

6. Valine Transaminase, EC 2.6.1.42, 2.6.1.6
   2-Oxoglutarate + L-valine <=> 3-methyl-2-oxobutanoate + L-glutamate  (cytosol)
   Genes: g.210587.CDS.4774

7. Valine-pyruvate aminotransferase, reversible, EC 2.6.1.66
   Pyruvate + L-valine <=> 3-methyl-2-oxobutanoate + L-alanine  (cytosol)
   Genes: g.210587.CDS.729

8. Isoleucine Transaminase, EC 2.6.1.42
   2-Oxoglutarate + L-isoleucine <=> 3-methyl-2-oxopentanoate + L-glutamate  (cytosol)
   Genes: g.210587.CDS.4774

9. 2-oxoisovalerate dehydrogenase (acylating; 3-methyl-2-oxopentanoate), EC 1.2.1.25
   3-methyl-2-oxopentanoate + CoA + NAD+ => 2-methylbutanoyl-CoA(4-) + CO2 + NADH  (cytosol)

10. (S)-2-methylbutanoyl-CoA:oxygen 2,3-oxidoreductase, EC 1.3.8.1
   2 2-methylbutanoyl-CoA(4-) + O2 => 2 2-methylcrotonoyl-CoA(4-) + 2 H2O  (cytosol)
   Genes: g.210587.CDS.541

11. Leucine Transaminase, EC 2.6.1.42, 2.6.1.6, 2.6.1.67
   2-Oxoglutarate + L-leucine <=> 4-methyl-2-oxopentanoate + L-glutamate  (cytosol)
   Genes: g.210587.CDS.4774

12. 2-oxoisovalerate dehydrogenase (acylating; 4-methyl-2-oxopentaoate), EC 1.2.1.25
   4-methyl-2-oxopentanoate + CoA + NAD+ <=> CO2 + Isovaleryl-CoA + NADH  (cytosol)

13. Dihydroxy-acid dehydratase (2,3-dihydroxy-3-methylpentanoate), EC 4.2.1.9
   (R)-2,3-Dihydroxy-3-methylpentanoate => 3-methyl-2-oxopentanoate + H2O  (cytosol)
   Genes: g.210587.CDS.4449 or g.210587.CDS.390

14. 3 hydroxyisobutyrate dehydrogenase, EC 1.1.1.31
   3-hydroxy-2-methylpropanoate + NAD+ => 2-methyl-3-oxopropanoate + H+ + NADH  (cytosol)
   Genes: g.210587.CDS.1589 or g.210587.CDS.88 or g.210587.CDS.3421

15. methylmalonate-semialdehyde dehydrogenase, EC 1.2.1.27
   2-methyl-3-oxopropanoate + CoA + NAD+ => CO2 + NADH + Propanoyl-CoA  (cytosol)
   Genes: g.210587.CDS.3920 or g.210587.CDS.721

16. 3-isopropylmalate dehydrogenase (EC 1.1.1.85)
   3-Carboxy-2-hydroxy-4-methylpentanoate + NAD+ <=> 3-Carboxy-4-methyl-2-oxopentanoate + H+ + NADH  (cytosol)
   Genes: g.210587.CDS.152 or g.210587.CDS.152

17. 2-Oxo-4-methyl-3-carboxypentanoate decarboxylation, EC 1.1.1.85
   3-Carboxy-4-methyl-2-oxopentanoate + H+ => 4-methyl-2-oxopentanoate + CO2  (cytosol)
   Genes: g.210587.CDS.152

18. 3-isopropylmalate dehydratase, EC 4.2.1.33
   3-Carboxy-2-hydroxy-4-methylpentanoate <=> 2-Isopropylmaleate + H2O  (cytosol)
   Genes: g.210587.CDS.818 or g.210587.CDS.556 or (g.210587.CDS.818 and g.210587.CDS.556)

19. 2-isopropylmalate hydratase, EC 4.2.1.33
   2-Isopropylmaleate + H2O <=> 3-Carboxy-3-hydroxy-4-methylpentanoate  (cytosol)
   Genes: g.210587.CDS.818 or g.210587.CDS.556 or (g.210587.CDS.818 and g.210587.CDS.556)

20. ketol-acid reductoisomerase (2,3-dihydroxy-3-methylbutanoate), EC 1.1.1.86
   (R)-2,3-Dihydroxy-3-methylbutanoate + NADP+ <=> (S)-2-Acetolactate + H+ + NADPH  (cytosol)
   Genes: g.210587.CDS.4041 or g.210587.CDS.4041

21. 2-Acetolactate pyruvate-lyase (carboxylating), EC 2.2.1.6
   (S)-2-Acetolactate + Thiamine diphosphate <=> Hydroxy ethyl Thiamin diphosphate + Pyruvate  (cytosol)
   Genes: ((g.210587.CDS.4602 or g.210587.CDS.863 or g.210587.CDS.467) and (g.210587.CDS.706 or g.210587.CDS.4465 or g.210587.CDS.540)) or g.210587.CDS.3726

22. (S)-2-Aceto-2-hydroxybutanoate pyruvate-lyase (carboxylating), EC 2.2.1.6
   2-Oxobutanoate + Hydroxy ethyl Thiamin diphosphate <=> (S)-2-Aceto-2-hydroxybutanoate + Thiamine diphosphate  (cytosol)
   Genes: (g.210587.CDS.540 or g.210587.CDS.706 or g.210587.CDS.4465) and (g.210587.CDS.4602 or g.210587.CDS.863 or g.210587.CDS.467)

23. pyruvatethiamin diphosphate acetaldehydetransferase, EC 2.2.1.6
   H+ + Pyruvate + Thiamine diphosphate => CO2 + Hydroxy ethyl Thiamin diphosphate  (cytosol)
   Genes: (g.210587.CDS.2984 or g.210587.CDS.200) or ((g.210587.CDS.4602 or g.210587.CDS.863 or g.210587.CDS.467) and (g.210587.CDS.540 or g.210587.CDS.4465 or g.210587.CDS.706)) or g.210587.CDS.3726 or g.210587.CDS.4777 or (g.210587.CDS.2984 or g.210587.CDS.200)

24. Lipoamide synthase, EC 1.2.4.1
   S-Acetyldihydrolipoamide + Thiamine diphosphate => Hydroxy ethyl Thiamin diphosphate + lipoamide  (cytosol)
   Genes: g.210587.CDS.4777

25. (S)-2-Acetolactate isomerase, EC 5.4.99.3, 1.1.1.86
   (S)-2-Acetolactate <=> 2-Oxo-3-hydroxyisovalerate  (cytosol)
   Genes: g.210587.CDS.4041

26. ketol-acid reductoisomerase (2,3-dihydroxy-3-methylbutanoate), EC 1.1.1.86
   (R)-2,3-Dihydroxy-3-methylbutanoate + NADP+ <=> 2-Oxo-3-hydroxyisovalerate + H+ + NADPH  (cytosol)
   Genes: g.210587.CDS.4041 or g.210587.CDS.4041

27. 2-Methylacetyl-CoA thiolase, EC 2.3.1.16
   2-methylacetoacetyl-CoA(4-) + CoA => Acetyl-CoA + Propanoyl-CoA  (cytosol)
   Genes: g.210587.CDS.3501 or g.210587.CDS.179

28. methylmalonate-semialdehyde dehydrogenase (malonic semialdehyde), EC 1.2.1.27
   CoA + 3-oxopropanoate + NAD+ => Acetyl-CoA + CO2 + NADH  (cytosol)
   Genes: g.210587.CDS.3920 or g.210587.CDS.721 or g.210587.CDS.3643

Genes: g.210587.CDS.4041, g.210587.CDS.281, g.210587.CDS.905, g.210587.CDS.540, g.210587.CDS.706, g.210587.CDS.4465, g.210587.CDS.4602, g.210587.CDS.863, g.210587.CDS.467, g.210587.CDS.2984, g.210587.CDS.200, g.210587.CDS.3726, g.210587.CDS.4777, g.210587.CDS.541, g.210587.CDS.4449, g.210587.CDS.390, g.210587.CDS.1589, g.210587.CDS.88, g.210587.CDS.3421, g.210587.CDS.4774, g.210587.CDS.152, g.210587.CDS.818, g.210587.CDS.556, g.210587.CDS.3501, g.210587.CDS.179, g.210587.CDS.3920, g.210587.CDS.721, g.210587.CDS.3643, g.210587.CDS.729